Phosphatidylinositol phosphate metabolism in Homo sapiens
Subsystem of blankName (saracardoso/Metabolic_Models), a genome-scale metabolic model of Homo sapiens. It holds 8 reactions and 9 genes.

1. Phosphatidylinositol-3,4-Bisphosphate 4-Phosphatase (MAR02782), EC 3.1.3.66
   H2O + phosphatidylinositol-4,5-bisphosphate ⇌ 1-phosphatidyl-1D-myo-inositol-5-phosphate + Pi  (nucleus)
   Evidence: PMID 11756679, 7556092, 7567999, 9295334, 9356448

2. Phosphatidylinositol-3,4,5-Trisphosphate 3-Phosphatase (MAR02784), EC 3.1.3.67
   1-phosphatidyl-1D-myo-inositol-5-phosphate + H2O → PI pool + Pi  (nucleus)
   Evidence: PMID 7556092, 9367831 Closed in the default model.

3. Phospholipase D (MAR03779), EC 3.1.4.4
   H2O + PI pool → H+ + inositol + phosphatidate-LD-PI pool  (cytosol)
   Genes: PLD2
   Evidence: PMID 3135804 Closed in the default model.

4. Phospholipase D (MAR03786), EC 3.1.4.4
   H2O + PI pool → H+ + inositol + phosphatidate-LD-PI pool  (endoplasmic reticulum)
   Genes: PLD1
   Evidence: PMID 3135804

5. Phosphatidylinositol-3,4-Bisphosphate 4-Phosphatase (MAR02781), EC 3.1.3.66
   H2O + phosphatidylinositol-4,5-bisphosphate ⇌ Pi + 1-phosphatidyl-1D-myo-inositol-5-phosphate  (mitochondria)
   Genes: OXSM
   Evidence: PMID 11756679, 7556092, 7567999, 9295334, 9356448

6. 1-Phosphatidylinositol 4-Kinase (MAR03303), EC 2.7.1.67
   ATP + 1-phosphatidyl-1D-myo-inositol-5-phosphate → ADP + H+ + phosphatidylinositol-4,5-bisphosphate  (mitochondria)
   Genes: PI4KB or PI4KA
   Evidence: PMID 10358929, 11493657, 7961848, 9211928

7. 1-Phosphatidylinositol-4-Phosphate 5-Kinase (MAR03004), EC 2.7.1.68
   ATP + phosphatidylinositol-3,5-bisphosphate → ADP + H+ + phosphatidylinositol-3,4,5-trisphosphate  (endoplasmic reticulum)
   Genes: PIP4K2A or PIP4K2C or PIP4K2B
   Evidence: PMID 10231032, 10358929, 11493657, 9211928 Closed in the default model.

8. Phosphatidylinositol-3,4,5-Trisphosphate 3-Phosphatase (MAR03776), EC 3.1.3.67
   H2O + phosphatidylinositol-3,4,5-trisphosphate → phosphatidylinositol-3,5-bisphosphate + Pi  (endoplasmic reticulum)
   Genes: TPTE2
   Evidence: PMID 7556092 Closed in the default model.

Genes: OXSM, PIP4K2A, PIP4K2C, PIP4K2B, PI4KB, PI4KA, TPTE2, PLD2, PLD1